Transport, Outer Membrane in an organism or community that the file does not name
Subsystem of SRR9220016.asm1 (Gibbons-Lab/2021_microbiome_course_data), a genome-scale metabolic model of an organism or community that the file does not name. It holds 85 reactions and 27 genes.
The model file names no subsystems; reactions are grouped by the subsystem or pathway that their identifiers have in BiGG, VMH, KEGG or MetaCyc, so a group may be only a fragment of its pathway.

- 1,4-alpha-D-glucan [extracellular space] -> 1,4-alpha-D-glucan [periplasm]. 1,4-alpha-D-glucan transport via diffusion (extracellular to periplasm) irreversible (EC 2.4.1.161), encoded by k141_113_169.
- 2,5-diketo-D-gluconate [extracellular space] <-> 2,5-diketo-D-gluconate [periplasm]. 2 5 diketo D gluconate transport via diffusion  extracellular to periplasm, no gene assigned.
- 3-Methylbutanoic acid [extracellular space] <-> 3-Methylbutanoic acid [periplasm]. 3-methylbutanoic acid transport via diffusion (extracellular to periplasm), no gene assigned.
- 3-Oxoadipate [extracellular space] <-> 3-Oxoadipate [periplasm]. 3OXOADPt LPAREN ex RPAREN, no gene assigned.
- 4-aminobenzoyl-glutamate [extracellular space] <-> 4-aminobenzoyl-glutamate [periplasm]. P-aminobenzoyl glutamate transport via diffusion (extracellular to periplasm), encoded by k141_112_16 or k141_13_63 or k141_58_37 or k141_95_62.
- 6 acetylthiohexanoic acid [extracellular space] -> 6 acetylthiohexanoic acid [periplasm]. 6 acetylthiohexanoic acid transport via diffusion  extracellular to periplasm, no gene assigned.
- N-Acetylneuraminate [extracellular space] <-> N-Acetylneuraminate [periplasm]. N-acetylneuraminate transport via diffusion (extracellular to periplasm), encoded by k141_58_37 or k141_90_69 or k141_95_62.
- Adenosine [extracellular space] <-> Adenosine [periplasm]. Adenosine transport via diffusion (extracellular to periplasm), encoded by k141_110_85.
- (2R,4S)-2-methyl-2,3,3,4-tetrahydroxytetrahydrofuran [extracellular space] <-> (2R,4S)-2-methyl-2,3,3,4-tetrahydroxytetrahydrofuran [periplasm]. Ai2 transport, outer membrane, encoded by k141_112_16 or k141_13_63 or k141_58_37 or k141_95_62.
- L alaninylhistidine [extracellular space] <-> L alaninylhistidine [periplasm]. L Alaninylhistidine transport via diffusion  extracellular to periplasm, no gene assigned.
- L alaninylleucine [extracellular space] <-> L alaninylleucine [periplasm]. L Alaninylleucine transport via diffusion  extracellular to periplasm, no gene assigned.
- L alaninylthreonine [extracellular space] <-> L alaninylthreonine [periplasm]. L Alaninylthreonine transport via diffusion  extracellular to periplasm, no gene assigned.
- L alaninyltryptophan [extracellular space] <-> L alaninyltryptophan [periplasm]. L Alaninyltryptophan transport via diffusion  extracellular to periplasm, no gene assigned.
- Ampicillin [extracellular space] <-> Ampicillin [periplasm]. Ampicilin transport  extracellular, no gene assigned.
- Arsenate [extracellular space] <-> Arsenate [periplasm]. Arsenate transporter (extracellular to periplasm), no gene assigned.
- Benzoate [extracellular space] <-> Benzoate [periplasm]. Benzoate transport via diffusion (extracellular to periplasm), no gene assigned.
- L-Carnosine [extracellular space] <-> L-Carnosine [periplasm]. L Carnosine transport via diffusion  extracellular to periplasm, no gene assigned.
- Chloramphenicol [periplasm] + H+ [periplasm] -> Chloramphenicol [extracellular space] + H+ [cytosol]. Chloramphenicol transport via TolC system, encoded by (k141_104_203 and k141_110_32 and k141_51_88) or (k141_109_72 and k141_109_73 and k141_109_74) or (k141_110_32 and k141_110_33 and k141_51_88) or (k141_110_32 and k141_110_33 and k141_52_12).
- Carbon monoxide [extracellular space] <-> Carbon monoxide [periplasm]. Co transport via diffusion (extracellular to periplasm), spontaneous (no gene).
- Coprogen [extracellular space] + H+ [periplasm] -> Coprogen [periplasm] + H+ [cytosol]. Coprogen transport via ton system (extracellular), encoded by (k141_51_117 and k141_51_118 and k141_74_86) or (k141_51_117 and k141_51_118 and k141_74_86 and k141_77_76).
- Creatine cytosol [extracellular space] <-> Creatine cytosol [periplasm]. Creatine transport via diffusion  extracellular to periplasm, no gene assigned.
- Copper [extracellular space] + H+ [periplasm] -> Copper [periplasm] + H+ [cytosol]. Cupper transport via ton system  extracellular, encoded by k141_51_117 and k141_51_118.
- Deoxyadenosine [extracellular space] <-> Deoxyadenosine [periplasm]. Deoxyadenosine transport via diffusion (extracellular to periplasm), encoded by k141_110_85.
- Deoxycytidine [extracellular space] <-> Deoxycytidine [periplasm]. Deoxycytidine transport via diffusion (extracellular to periplasm), encoded by k141_110_85.
- Dodecanoate (n-C12:0) [extracellular space] -> Dodecanoate (n-C12:0) [periplasm]. Fatty acid (dodecanoate) transport via facilitated irreversible diffusion (extracellular to periplasm), encoded by k141_104_93.
- Doxorubicin [periplasm] + H+ [periplasm] -> Doxorubicin [extracellular space] + H+ [cytosol]. Doxorubicin transport via TolC system, encoded by (k141_104_203 and k141_110_32 and k141_51_88) or (k141_110_32 and k141_110_33 and k141_51_88).
- Deoxyuridine [extracellular space] <-> Deoxyuridine [periplasm]. Deoxyuridine transport via diffusion (extracellular to periplasm), encoded by k141_110_85.
- D Valine [extracellular space] <-> D Valine [periplasm]. D valine transport via diffusion  extracellular to periplasm, no gene assigned.
- FAD [periplasm] <-> FAD [extracellular space]. FAD transport, outer membrane, encoded by k141_112_16 or k141_13_63 or k141_58_37 or k141_95_62.
- Fe(III)dicitrate [extracellular space] + H+ [periplasm] -> Fe(III)dicitrate [periplasm] + H+ [cytosol]. Ferric-dicitrate transport via ton system (extracellular), encoded by (k141_51_117 and k141_51_118 and k141_97_3) or (k141_48_100 and k141_51_117 and k141_51_118 and k141_74_86) or (k141_51_117 and k141_51_118 and k141_74_86 and k141_97_3).
- Ferric 2,3-dihydroxybenzoylserine [extracellular space] + H+ [periplasm] -> Ferric 2,3-dihydroxybenzoylserine [periplasm] + H+ [cytosol]. Ferric 2,3-dihydroxybenzoylserine transport via ton system (extracellular), encoded by (k141_51_117 and k141_51_118 and k141_74_86) or (k141_51_117 and k141_51_118 and k141_58_97 and k141_74_86) or (k141_51_117 and k141_51_118 and k141_74_86 and k141_79_87).
- Fe(III)hydroxamate [extracellular space] + H+ [periplasm] -> Fe(III)hydroxamate [periplasm] + H+ [cytosol]. Fe(III)hydroxamine transport via ton system (extracellular), encoded by (k141_51_117 and k141_51_118 and k141_74_86) or (k141_51_117 and k141_51_118 and k141_74_86 and k141_90_322).
- Fe-enterobactin [extracellular space] + H+ [periplasm] -> Fe-enterobactin [periplasm] + H+ [cytosol]. Fe-enterobactin transport via ton system (extracellular), encoded by (k141_51_117 and k141_51_118 and k141_73_2) or (k141_51_117 and k141_51_118 and k141_74_86) or (k141_51_117 and k141_51_118 and k141_73_2 and k141_74_86).
- Generic ferrioxamine-Fe-III [extracellular space] + H+ [periplasm] -> Generic ferrioxamine-Fe-III [periplasm] + H+ [cytosol]. Ferroxamine transport via ton system (extracellular), encoded by (k141_51_117 and k141_51_118 and k141_74_86) or (k141_51_117 and k141_51_118 and k141_90_322) or (k141_51_117 and k141_51_118 and k141_74_86 and k141_90_322).
- FMN C17H19N4O9P [periplasm] <-> FMN C17H19N4O9P [extracellular space]. FMN transport, outer membrane, encoded by k141_112_16 or k141_13_63 or k141_58_37 or k141_95_62.
- Fusidic acid [periplasm] + H+ [periplasm] -> Fusidic acid [extracellular space] + H+ [cytosol]. Fusidic acid transport via TolC system, encoded by (k141_104_203 and k141_110_32 and k141_51_88) or (k141_110_32 and k141_110_33 and k141_51_88).
- L glycinylglutamine [extracellular space] <-> L glycinylglutamine [periplasm]. L Glycinylglutamine transport via diffusion  extracellular to periplasm, no gene assigned.
- L glycinylglutamate [extracellular space] <-> L glycinylglutamate [periplasm]. L Histidinylglycine transport via diffusion  extracellular to periplasm, no gene assigned.
- Glycylglycine [extracellular space] <-> Glycylglycine [periplasm]. L Glycinylglycine transport via diffusion  extracellular to periplasm, no gene assigned.
- L Glycinylmethionine [extracellular space] <-> L Glycinylmethionine [periplasm]. L Glycinylmethionine transport via diffusion  extracellular to periplasm, no gene assigned.
- Glycylphenylalanine [extracellular space] <-> Glycylphenylalanine [periplasm]. L GlyPhe transport via diffusion  extracellular to periplasm, no gene assigned.
- L glycinylserine [extracellular space] <-> L glycinylserine [periplasm]. L Glycinylserine transport via diffusion  extracellular to periplasm, no gene assigned.
- Guanine [extracellular space] <-> Guanine [periplasm]. Guanine transport via diffusion (extracellular to periplasm), encoded by k141_110_85.
- 3 Hydroxy 4 acetylthiobutanoic acid [periplasm] <-> 3 Hydroxy 4 acetylthiobutanoic acid [extracellular space]. S 3 Hydroxyacetylthio acid transport diffusion C40  extracellularperiplasm, no gene assigned.
- Hexadecanoate (n-C16:0) [extracellular space] -> Hexadecanoate (n-C16:0) [periplasm]. Hexadecanoate transport via facilitated irreversible diffusion (extracellular to periplasm), encoded by k141_104_93.
- Hexadecenoate (n-C16:1) [extracellular space] -> Hexadecenoate (n-C16:1) [periplasm]. Hexadecenoate transport via facilitated irreversible diffusion (extracellular to periplasm), encoded by k141_104_93.
- L histidinylglycine [extracellular space] <-> L histidinylglycine [periplasm]. L Histidinylglycine transport via diffusion  extracellular to periplasm, no gene assigned.
- L histidinylhistidine [extracellular space] <-> L histidinylhistidine [periplasm]. L Histidinylhistidine transport via diffusion  extracellular to periplasm, no gene assigned.
- 4-Hydroxyphenylacetate [extracellular space] <-> 4-Hydroxyphenylacetate [periplasm]. 4-hydroxyphenylacetate transport via diffusion (extracellular to periplasm), encoded by k141_112_16 or k141_13_63 or k141_58_37 or k141_95_62.
- Heptanoate [extracellular space] -> Heptanoate [periplasm]. Heptanoate transport via diffusion  extracellular to periplasm, no gene assigned.
- Inosine [extracellular space] <-> Inosine [periplasm]. Inosine transport via diffusion (extracellular to periplasm), encoded by k141_110_85.
- Leucylleucine [extracellular space] <-> Leucylleucine [periplasm]. Leucylleucine transport via diffusion  extracellular to periplasm, no gene assigned.
- Linoleic acid (all cis C18:2) n-6 [extracellular space] -> Linoleic acid (all cis C18:2) n-6 [periplasm]. Linoleic acid  n C182  transport periplasm, no gene assigned.
- Maltohexaose [extracellular space] -> Maltohexaose [periplasm]. Maltohexaose transport via diffusion (extracellular to periplasm) irreversible, encoded by k141_113_169.
- Maltopentaose [extracellular space] -> Maltopentaose [periplasm]. MaltopentaoseMaltotriose transport via diffusion (extracellular to periplasm) irreversible, encoded by k141_113_169.
- Maltotriose [extracellular space] -> Maltotriose [periplasm]. Maltotriose transport via diffusion (extracellular to periplasm) irreversible, encoded by k141_113_169.
- Maltotetraose [extracellular space] -> Maltotetraose [periplasm]. MaltotetraoseMaltotriose transport via diffusion (extracellular to periplasm) irreversible, encoded by k141_113_169.
- Maltose [extracellular space] -> Maltose [periplasm]. MaltoseMaltotriose transport via diffusion (extracellular to periplasm) irreversible, encoded by k141_113_169.
- 1-O-methyl-Beta-D-glucuronate [extracellular space] <-> 1-O-methyl-Beta-D-glucuronate [periplasm]. 1-O-methyl-Beta-D-glucuronate via diffusion (extracellular), encoded by k141_112_16 or k141_13_63 or k141_58_37 or k141_95_62.
- Myo-Inositol hexakisphosphate [extracellular space] -> Myo-Inositol hexakisphosphate [periplasm]. Myo-inositol phosphate transport via diffusion (extracellular to periplasm), no gene assigned.
- M-Xylene [extracellular space] <-> M-Xylene [periplasm]. M xylene  outer membrane porin transport, no gene assigned.
- Nonanoate [extracellular space] -> Nonanoate [periplasm]. Nonanoate transport via diffusion  extracellular to periplasm, no gene assigned.
- Octadecanoate (n-C18:0) [extracellular space] -> Octadecanoate (n-C18:0) [periplasm]. Octadecanoate transport via facilitated irreversible diffusion (extracellular to periplasm), encoded by k141_104_93.
- Octadecenoate (n-C18:1) [extracellular space] -> Octadecenoate (n-C18:1) [periplasm]. Octadecenoate (n-C18:1) transport via facilitated irreversible diffusion (extracellular to periplasm), encoded by k141_104_93.
- Pentanesulfonate [extracellular space] <-> Pentanesulfonate [periplasm]. Pentasulfonate transport via diffusion  extracellular to periplasm, no gene assigned.
- 10 Phenyldecanoic acid [extracellular space] -> 10 Phenyldecanoic acid [periplasm]. 1  Phenyldecanoic acid transport via diffusion  extracellular to periplasm, no gene assigned.
- 7 Phenylheptanoic acid [extracellular space] -> 7 Phenylheptanoic acid [periplasm]. 7 Phenylheptanoic acid transport via diffusion  extracellular to periplasm, no gene assigned.
- 6 Phenylhexanoic acid [extracellular space] -> 6 Phenylhexanoic acid [periplasm]. 6 Phenylhexanoic transport via diffusion  extracellular to periplasm, no gene assigned.
- H+ [periplasm] + Protoheme [extracellular space] -> H+ [cytosol] + Protoheme [periplasm]. Heme ton dependend transport system  extracellular to periplasm, encoded by k141_35_19 and k141_51_117 and k141_51_118.
- 9 Phenylnonanoic acid [extracellular space] -> 9 Phenylnonanoic acid [periplasm]. 9 Phenylnonanoic acid transport via diffusion  extracellular to periplasm, no gene assigned.
- 8 Phenyloctanoic acid [extracellular space] -> 8 Phenyloctanoic acid [periplasm]. 8 Phenyloctanoic acid transport via diffusion  extracellular to periplasm, no gene assigned.
- 5 phenylvaleric acid [extracellular space] -> 5 phenylvaleric acid [periplasm]. 5 Phenylvaleric acid transport via diffusion  extracellular to periplasm, no gene assigned.
- Pentanoate [extracellular space] <-> Pentanoate [periplasm]. Pentanoate transport via diffusion (extracellular to periplasm), no gene assigned.
- Petroselaidic acid [extracellular space] -> Petroselaidic acid [periplasm]. 6E  Octadec 6 enoic acid transport via facilitated irreversible diffusion  extracellular to periplasm, no gene assigned.
- P-methyltoluene [extracellular space] <-> P-methyltoluene [periplasm]. P xylene  outer membrane porin transport, no gene assigned.
- H+ [periplasm] + Salmochelin-S4-Fe-III [extracellular space] -> H+ [cytosol] + Salmochelin-S4-Fe-III [periplasm]. Salmochelin S4 Fe III transport via ton system extracellular, encoded by (k141_51_117 and k141_51_118 and k141_58_97 and k141_74_86) or (k141_51_117 and k141_51_118 and k141_73_2 and k141_74_86).
- H+ [periplasm] + Siroheme [extracellular space] -> H+ [cytosol] + Siroheme [periplasm]. Siroheme ton dependend transport system  extracellular to periplasm, encoded by k141_35_19 and k141_51_117 and k141_51_118.
- 2 4 6 Trinitrotoluene [extracellular space] -> 2 4 6 Trinitrotoluene [periplasm]. Trinitrotoluene transport via diffusion  extracellular to periplasm  irreversible, no gene assigned.
- Tetradecanoate (n-C14:0) [extracellular space] -> Tetradecanoate (n-C14:0) [periplasm]. Tetradecanoate transport via facilitated irreversible diffusion (extracellular to periplasm), encoded by k141_104_93.
- Tetradecenoate (n-C14:1) [extracellular space] -> Tetradecenoate (n-C14:1) [periplasm]. Tetradecenoate transport via facilitated irreversible diffusion (extracellular to periplasm), encoded by k141_104_93.
- H+ [periplasm] + Tetracycline [periplasm] -> H+ [cytosol] + Tetracycline [extracellular space]. Tetracycline transport via TolC system, encoded by (k141_104_203 and k141_110_32 and k141_51_88) or (k141_109_72 and k141_109_73 and k141_109_74) or (k141_110_32 and k141_110_33 and k141_51_88) or (k141_110_32 and k141_110_33 and k141_52_12).
- Uridine [extracellular space] <-> Uridine [periplasm]. Uridine transport via diffusion (extracellular to periplasm), encoded by k141_110_85.
- Vaccenic acid [extracellular space] -> Vaccenic acid [periplasm]. Vacenic acid  transport via  extracellular to periplasm, no gene assigned.
- Novobiocin [extracellular space] <-> Novobiocin [periplasm]. Novobiocin transport via diffusion (extracellular to periplasm), spontaneous (no gene).
- H+ [periplasm] + Novobiocin [periplasm] -> H+ [cytosol] + Novobiocin [extracellular space]. Novobiocin transport via TolC system, encoded by (k141_104_203 and k141_110_32 and k141_51_88) or (k141_110_32 and k141_110_33 and k141_51_88).

Genes: k141_113_169, k141_112_16, k141_13_63, k141_58_37, k141_95_62, k141_90_69, k141_110_85, k141_104_203, k141_110_32, k141_51_88, k141_109_72, k141_109_73, k141_109_74, k141_110_33, k141_52_12, k141_51_117, k141_51_118, k141_74_86, k141_77_76, k141_104_93, k141_97_3, k141_48_100, k141_58_97, k141_79_87, k141_90_322, k141_73_2, k141_35_19